Biosynthesis of siderophore group nonribosomal peptides in Bacillus thuringiensis HD-771
Subsystem of Path2Models BMID000000142203, a genome-scale metabolic model of Bacillus thuringiensis HD-771. It holds 3 reactions and 4 genes.
The model assigns no subsystems; reactions are grouped by the KEGG pathway of their KEGG reaction, so a group may be only a fragment of its pathway. Arrows are two-way because the pipeline did not curate directions.

1. chorismate hydroxymutase (MNXR3070_i), EC 5.4.4.2, 5.4.99.6
   chorismate(2-) <-> isochorismate(2-)  (intracellular)
   Genes: BTG_08315 or BTG_24515
   KEGG R01717

2. Isochorismate pyruvate-hydrolase (MNXR3071_i), EC 3.3.2.1
   H2O + isochorismate(2-) <-> 2,3-dihydroxy-2,3-dihydrobenzoate + pyruvate  (intracellular)
   Genes: BTG_08305
   KEGG R03037

3. 2,3-dihydro-2,3-dihydroxybenzoate:NAD+ oxidoreductase (MNXR1542_i), EC 1.3.1.28
   H(+) + NADH(2-) + 2,3-dihydroxybenzoate <-> 2,3-dihydroxy-2,3-dihydrobenzoate + NAD(+)  (intracellular)
   Genes: BTG_08320
   KEGG R01505

Genes: BTG_08315, BTG_24515, BTG_08320, BTG_08305